# Glycine, serine and threonine metabolism - Mycoplasmoides pneumoniae M129
KEGG pathway mpn00260
Organism: Mycoplasmoides pneumoniae M129 (Prokaryotes > Bacteria > Mycoplasmatota > Mycoplasmoides)
Genes are placed on KEGG's reference pathway by orthology. The organism may not use every step.
Class: Metabolism > Amino acid metabolism

[Reactions]
- Glycine <=> L-Serine. 5,10-Methylenetetrahydrofolate + Glycine + H2O <=> Tetrahydrofolate + L-Serine (R00945, EC 2.1.2.1). Catalysed by glycine hydroxymethyltransferase: glyA (MPN_576).
- Dihydrolipoylprotein => Lipoylprotein. Dihydrolipoylprotein + NAD+ <=> Lipoylprotein + NADH + H+ (R03815, EC 1.8.1.4). Catalysed by dihydrolipoyl dehydrogenase: pdhD (MPN_390).
- 2-Phospho-D-glycerate <=> 3-Phospho-D-glycerate (R01518, EC 5.4.2.12). Catalysed by 2,3-bisphosphoglycerate-independent phosphoglycerate mutase: pgm (MPN_628).
